CAG-269_sp904419495 (ParkinsonLab/Chicken_microbiome): acetylene degradation
Organism: an organism or community that the file does not name
3 reactions and 5 genes.

reaction | equation | compartment | EC | gene rule | PMID
rxn00173_c0: acetyl-CoA:phosphate acetyltransferase | Phosphate + Acetyl-CoA <=> CoA + Acetylphosphate | cytosol | 2.3.1.8 | k141_622_9895_8906 | -
rxn00225_c0: ATP:acetate phosphotransferase | ATP + Acetate <=> ADP + Acetylphosphate | cytosol | 2.7.2.1 | k141_622_7485_6301 or k141_622_8791_7613 | -
rxn01710_c0: Propane-1,3-diol:NAD+ 1-oxidoreductase | H+ + NADH + Propanal <=> NAD + Optal | cytosol | 1.1.1.202 | k141_456_376_1611 or k141_648_5800_4655 | -